Reactions with no subsystem in Escherichia coli str. K-12 substr. MG1655 (part 31 of 165)
Subsystem of Merged_Matrix_Aarash_Sampling (opencobra/cobratoolbox), a genome-scale metabolic model of Escherichia coli str. K-12 substr. MG1655. It holds 21493 reactions and 207 genes.

reaction | equation | compartment | EC | gene rule | PMID
tl_elo_b1211_10_rib1 | 3590 EF-G.GTP + 260 EF-Tu.GTP.ala1-tRNA + 110 EF-Tu.GTP.ala2-tRNA + 310 EF-Tu.GTP.arg1-tRNA + 10 EF-Tu.GTP.argX-tRNA + 80 EF-Tu.GTP.asn1-tRNA + 260 EF-Tu.GTP.asp1-tRNA + 30 EF-Tu.GTP.cysT-tRNA + 170 EF-Tu.GTP.gln1-tRNA + 80 EF-Tu.GTP.gln2-tRNA + 370 EF-Tu.GTP.glu1-tRNA + 180 EF-Tu.GTP.gly1-tRNA + 10 EF-Tu.GTP.glyT-tRNA + 40 EF-Tu.GTP.glyU-tRNA + 110 EF-Tu.GTP.hisR-tRNA + 180 EF-Tu.GTP.ile1-tRNA + 190 EF-Tu.GTP.leu1-tRNA + 30 EF-Tu.GTP.leu2-tRNA + 50 EF-Tu.GTP.leuU-tRNA + 50 EF-Tu.GTP.leuZ-tRNA + 130 EF-Tu.GTP.lys1-tRNA + 100 EF-Tu.GTP.met1-tRNA + 80 EF-Tu.GTP.phe1-tRNA + 40 EF-Tu.GTP.pro1-tRNA + 50 EF-Tu.GTP.pro2-tRNA + 30 EF-Tu.GTP.proM-tRNA + 20 EF-Tu.GTP.ser1-tRNA + 40 EF-Tu.GTP.ser2-tRNA + 40 EF-Tu.GTP.ser3-tRNA + 30 EF-Tu.GTP.serT-tRNA + 80 EF-Tu.GTP.serV-tRNA + 90 EF-Tu.GTP.thr1-tRNA + 50 EF-Tu.GTP.thr2-tRNA + 20 EF-Tu.GTP.thr3-tRNA + 20 EF-Tu.GTP.trpT-tRNA + 70 EF-Tu.GTP.tyr1-tRNA + 50 EF-Tu.GTP.val1-tRNA + 10 EF-Tu.GTP.val2-tRNA + 120 EF-Tu.GTP.val3-tRNA + 17950 mg2 + rib_ini_b1211_10 → rib_70_elo1_b1211_10_cplx | several | - | - | -
tl_elo_b1211_10_rib2 | 3580 H2O + rib_70_elo1_b1211_10_cplx → 3580 EF-G.GDP + 3580 EF-Tu.GDP + 260 ala1_tRNA + 110 ala2_tRNA + 310 arg1_tRNA + 10 argX_tRNA + 80 asn1_tRNA + 260 asp1_tRNA + 30 cysT_tRNA + 10 fmet_tRNA + 170 gln1_tRNA + 80 gln2_tRNA + 360 glu1_tRNA + 180 gly1_tRNA + 10 glyT_tRNA + 40 glyU_tRNA + 7160 H+ + 110 hisR_tRNA + 180 ile1_tRNA + 190 leu1_tRNA + 30 leu2_tRNA + 50 leuU_tRNA + 50 leuZ_tRNA + 130 lys1_tRNA + 100 met1_tRNA + 17950 mg2 + 80 phe1_tRNA + 7160 Phosphate + 40 pro1_tRNA + 50 pro2_tRNA + 30 proM_tRNA + rib_70_elo2_b1211_10_cplx + 20 ser1_tRNA + 40 ser2_tRNA + 40 ser3_tRNA + 30 serT_tRNA + 80 serV_tRNA + 90 thr1_tRNA + 50 thr2_tRNA + 20 thr3_tRNA + 20 trpT_tRNA + 70 tyr1_tRNA + 50 val1_tRNA + 10 val2_tRNA + 120 val3_tRNA | several | - | - | -
tl_elo_b1211_1_rib1 | 359 EF-G.GTP + 26 EF-Tu.GTP.ala1-tRNA + 11 EF-Tu.GTP.ala2-tRNA + 31 EF-Tu.GTP.arg1-tRNA + EF-Tu.GTP.argX-tRNA + 8 EF-Tu.GTP.asn1-tRNA + 26 EF-Tu.GTP.asp1-tRNA + 3 EF-Tu.GTP.cysT-tRNA + 17 EF-Tu.GTP.gln1-tRNA + 8 EF-Tu.GTP.gln2-tRNA + 37 EF-Tu.GTP.glu1-tRNA + 18 EF-Tu.GTP.gly1-tRNA + EF-Tu.GTP.glyT-tRNA + 4 EF-Tu.GTP.glyU-tRNA + 11 EF-Tu.GTP.hisR-tRNA + 18 EF-Tu.GTP.ile1-tRNA + 19 EF-Tu.GTP.leu1-tRNA + 3 EF-Tu.GTP.leu2-tRNA + 5 EF-Tu.GTP.leuU-tRNA + 5 EF-Tu.GTP.leuZ-tRNA + 13 EF-Tu.GTP.lys1-tRNA + 10 EF-Tu.GTP.met1-tRNA + 8 EF-Tu.GTP.phe1-tRNA + 4 EF-Tu.GTP.pro1-tRNA + 5 EF-Tu.GTP.pro2-tRNA + 3 EF-Tu.GTP.proM-tRNA + 2 EF-Tu.GTP.ser1-tRNA + 4 EF-Tu.GTP.ser2-tRNA + 4 EF-Tu.GTP.ser3-tRNA + 3 EF-Tu.GTP.serT-tRNA + 8 EF-Tu.GTP.serV-tRNA + 9 EF-Tu.GTP.thr1-tRNA + 5 EF-Tu.GTP.thr2-tRNA + 2 EF-Tu.GTP.thr3-tRNA + 2 EF-Tu.GTP.trpT-tRNA + 7 EF-Tu.GTP.tyr1-tRNA + 5 EF-Tu.GTP.val1-tRNA + EF-Tu.GTP.val2-tRNA + 12 EF-Tu.GTP.val3-tRNA + 1795 mg2 + rib_ini_b1211_1 → rib_70_elo1_b1211_1_cplx | several | - | - | -
tl_elo_b1211_1_rib2 | 358 H2O + rib_70_elo1_b1211_1_cplx → 358 EF-G.GDP + 358 EF-Tu.GDP + 26 ala1_tRNA + 11 ala2_tRNA + 31 arg1_tRNA + argX_tRNA + 8 asn1_tRNA + 26 asp1_tRNA + 3 cysT_tRNA + fmet_tRNA + 17 gln1_tRNA + 8 gln2_tRNA + 36 glu1_tRNA + 18 gly1_tRNA + glyT_tRNA + 4 glyU_tRNA + 716 H+ + 11 hisR_tRNA + 18 ile1_tRNA + 19 leu1_tRNA + 3 leu2_tRNA + 5 leuU_tRNA + 5 leuZ_tRNA + 13 lys1_tRNA + 10 met1_tRNA + 1795 mg2 + 8 phe1_tRNA + 716 Phosphate + 4 pro1_tRNA + 5 pro2_tRNA + 3 proM_tRNA + rib_70_elo2_b1211_1_cplx + 2 ser1_tRNA + 4 ser2_tRNA + 4 ser3_tRNA + 3 serT_tRNA + 8 serV_tRNA + 9 thr1_tRNA + 5 thr2_tRNA + 2 thr3_tRNA + 2 trpT_tRNA + 7 tyr1_tRNA + 5 val1_tRNA + val2_tRNA + 12 val3_tRNA | several | - | - | -
tl_elo_b1211_21_rib1 | 7539 EF-G.GTP + 546 EF-Tu.GTP.ala1-tRNA + 231 EF-Tu.GTP.ala2-tRNA + 651 EF-Tu.GTP.arg1-tRNA + 21 EF-Tu.GTP.argX-tRNA + 168 EF-Tu.GTP.asn1-tRNA + 546 EF-Tu.GTP.asp1-tRNA + 63 EF-Tu.GTP.cysT-tRNA + 357 EF-Tu.GTP.gln1-tRNA + 168 EF-Tu.GTP.gln2-tRNA + 777 EF-Tu.GTP.glu1-tRNA + 378 EF-Tu.GTP.gly1-tRNA + 21 EF-Tu.GTP.glyT-tRNA + 84 EF-Tu.GTP.glyU-tRNA + 231 EF-Tu.GTP.hisR-tRNA + 378 EF-Tu.GTP.ile1-tRNA + 399 EF-Tu.GTP.leu1-tRNA + 63 EF-Tu.GTP.leu2-tRNA + 105 EF-Tu.GTP.leuU-tRNA + 105 EF-Tu.GTP.leuZ-tRNA + 273 EF-Tu.GTP.lys1-tRNA + 210 EF-Tu.GTP.met1-tRNA + 168 EF-Tu.GTP.phe1-tRNA + 84 EF-Tu.GTP.pro1-tRNA + 105 EF-Tu.GTP.pro2-tRNA + 63 EF-Tu.GTP.proM-tRNA + 42 EF-Tu.GTP.ser1-tRNA + 84 EF-Tu.GTP.ser2-tRNA + 84 EF-Tu.GTP.ser3-tRNA + 63 EF-Tu.GTP.serT-tRNA + 168 EF-Tu.GTP.serV-tRNA + 189 EF-Tu.GTP.thr1-tRNA + 105 EF-Tu.GTP.thr2-tRNA + 42 EF-Tu.GTP.thr3-tRNA + 42 EF-Tu.GTP.trpT-tRNA + 147 EF-Tu.GTP.tyr1-tRNA + 105 EF-Tu.GTP.val1-tRNA + 21 EF-Tu.GTP.val2-tRNA + 252 EF-Tu.GTP.val3-tRNA + 37695 mg2 + rib_ini_b1211_21 → rib_70_elo1_b1211_21_cplx | several | - | - | -
tl_elo_b1211_21_rib2 | 7518 H2O + rib_70_elo1_b1211_21_cplx → 7518 EF-G.GDP + 7518 EF-Tu.GDP + 546 ala1_tRNA + 231 ala2_tRNA + 651 arg1_tRNA + 21 argX_tRNA + 168 asn1_tRNA + 546 asp1_tRNA + 63 cysT_tRNA + 21 fmet_tRNA + 357 gln1_tRNA + 168 gln2_tRNA + 756 glu1_tRNA + 378 gly1_tRNA + 21 glyT_tRNA + 84 glyU_tRNA + 15036 H+ + 231 hisR_tRNA + 378 ile1_tRNA + 399 leu1_tRNA + 63 leu2_tRNA + 105 leuU_tRNA + 105 leuZ_tRNA + 273 lys1_tRNA + 210 met1_tRNA + 37695 mg2 + 168 phe1_tRNA + 15036 Phosphate + 84 pro1_tRNA + 105 pro2_tRNA + 63 proM_tRNA + rib_70_elo2_b1211_21_cplx + 42 ser1_tRNA + 84 ser2_tRNA + 84 ser3_tRNA + 63 serT_tRNA + 168 serV_tRNA + 189 thr1_tRNA + 105 thr2_tRNA + 42 thr3_tRNA + 42 trpT_tRNA + 147 tyr1_tRNA + 105 val1_tRNA + 21 val2_tRNA + 252 val3_tRNA | several | - | - | -
tl_elo_b1212_16_rib1 | 4416 EF-G.GTP + 416 EF-Tu.GTP.ala1-tRNA + 48 EF-Tu.GTP.ala2-tRNA + 288 EF-Tu.GTP.arg1-tRNA + 16 EF-Tu.GTP.argU-tRNA + 32 EF-Tu.GTP.argX-tRNA + 80 EF-Tu.GTP.asn1-tRNA + 288 EF-Tu.GTP.asp1-tRNA + 80 EF-Tu.GTP.cysT-tRNA + 176 EF-Tu.GTP.gln1-tRNA + 176 EF-Tu.GTP.gln2-tRNA + 336 EF-Tu.GTP.glu1-tRNA + 176 EF-Tu.GTP.gly1-tRNA + 16 EF-Tu.GTP.glyT-tRNA + 96 EF-Tu.GTP.glyU-tRNA + 144 EF-Tu.GTP.hisR-tRNA + 272 EF-Tu.GTP.ile1-tRNA + 16 EF-Tu.GTP.ile2-tRNA + 224 EF-Tu.GTP.leu1-tRNA + 32 EF-Tu.GTP.leu2-tRNA + 176 EF-Tu.GTP.leuU-tRNA + 32 EF-Tu.GTP.leuW-tRNA + 64 EF-Tu.GTP.leuZ-tRNA + 16 EF-Tu.GTP.lys1-tRNA + 48 EF-Tu.GTP.met1-tRNA + 144 EF-Tu.GTP.phe1-tRNA + 128 EF-Tu.GTP.pro1-tRNA + 64 EF-Tu.GTP.pro2-tRNA + 16 EF-Tu.GTP.proL-tRNA + 16 EF-Tu.GTP.proM-tRNA + 32 EF-Tu.GTP.ser1-tRNA + 48 EF-Tu.GTP.ser3-tRNA + 128 EF-Tu.GTP.serV-tRNA + 80 EF-Tu.GTP.thr1-tRNA + 48 EF-Tu.GTP.thr2-tRNA + 64 EF-Tu.GTP.thr3-tRNA + 16 EF-Tu.GTP.thrU-tRNA + 64 EF-Tu.GTP.trpT-tRNA + 96 EF-Tu.GTP.tyr1-tRNA + 112 EF-Tu.GTP.val1-tRNA + 64 EF-Tu.GTP.val2-tRNA + 48 EF-Tu.GTP.val3-tRNA + 22080 mg2 + rib_ini_b1212_16 → rib_70_elo1_b1212_16_cplx | several | - | - | -
tl_elo_b1212_16_rib2 | 4400 H2O + rib_70_elo1_b1212_16_cplx → 4400 EF-G.GDP + 4400 EF-Tu.GDP + 416 ala1_tRNA + 48 ala2_tRNA + 288 arg1_tRNA + 16 argU_tRNA + 32 argX_tRNA + 80 asn1_tRNA + 288 asp1_tRNA + 80 cysT_tRNA + 16 fmet_tRNA + 176 gln1_tRNA + 160 gln2_tRNA + 336 glu1_tRNA + 176 gly1_tRNA + 16 glyT_tRNA + 96 glyU_tRNA + 8800 H+ + 144 hisR_tRNA + 272 ile1_tRNA + 16 ile2_tRNA + 224 leu1_tRNA + 32 leu2_tRNA + 176 leuU_tRNA + 32 leuW_tRNA + 64 leuZ_tRNA + 16 lys1_tRNA + 48 met1_tRNA + 22080 mg2 + 144 phe1_tRNA + 8800 Phosphate + 128 pro1_tRNA + 64 pro2_tRNA + 16 proL_tRNA + 16 proM_tRNA + rib_70_elo2_b1212_16_cplx + 32 ser1_tRNA + 48 ser3_tRNA + 128 serV_tRNA + 80 thr1_tRNA + 48 thr2_tRNA + 64 thr3_tRNA + 16 thrU_tRNA + 64 trpT_tRNA + 96 tyr1_tRNA + 112 val1_tRNA + 64 val2_tRNA + 48 val3_tRNA | several | - | - | -
tl_elo_b1212_1_rib1 | 276 EF-G.GTP + 26 EF-Tu.GTP.ala1-tRNA + 3 EF-Tu.GTP.ala2-tRNA + 18 EF-Tu.GTP.arg1-tRNA + EF-Tu.GTP.argU-tRNA + 2 EF-Tu.GTP.argX-tRNA + 5 EF-Tu.GTP.asn1-tRNA + 18 EF-Tu.GTP.asp1-tRNA + 5 EF-Tu.GTP.cysT-tRNA + 11 EF-Tu.GTP.gln1-tRNA + 11 EF-Tu.GTP.gln2-tRNA + 21 EF-Tu.GTP.glu1-tRNA + 11 EF-Tu.GTP.gly1-tRNA + EF-Tu.GTP.glyT-tRNA + 6 EF-Tu.GTP.glyU-tRNA + 9 EF-Tu.GTP.hisR-tRNA + 17 EF-Tu.GTP.ile1-tRNA + EF-Tu.GTP.ile2-tRNA + 14 EF-Tu.GTP.leu1-tRNA + 2 EF-Tu.GTP.leu2-tRNA + 11 EF-Tu.GTP.leuU-tRNA + 2 EF-Tu.GTP.leuW-tRNA + 4 EF-Tu.GTP.leuZ-tRNA + EF-Tu.GTP.lys1-tRNA + 3 EF-Tu.GTP.met1-tRNA + 9 EF-Tu.GTP.phe1-tRNA + 8 EF-Tu.GTP.pro1-tRNA + 4 EF-Tu.GTP.pro2-tRNA + EF-Tu.GTP.proL-tRNA + EF-Tu.GTP.proM-tRNA + 2 EF-Tu.GTP.ser1-tRNA + 3 EF-Tu.GTP.ser3-tRNA + 8 EF-Tu.GTP.serV-tRNA + 5 EF-Tu.GTP.thr1-tRNA + 3 EF-Tu.GTP.thr2-tRNA + 4 EF-Tu.GTP.thr3-tRNA + EF-Tu.GTP.thrU-tRNA + 4 EF-Tu.GTP.trpT-tRNA + 6 EF-Tu.GTP.tyr1-tRNA + 7 EF-Tu.GTP.val1-tRNA + 4 EF-Tu.GTP.val2-tRNA + 3 EF-Tu.GTP.val3-tRNA + 1380 mg2 + rib_ini_b1212_1 → rib_70_elo1_b1212_1_cplx | several | - | - | -
tl_elo_b1212_1_rib2 | 275 H2O + rib_70_elo1_b1212_1_cplx → 275 EF-G.GDP + 275 EF-Tu.GDP + 26 ala1_tRNA + 3 ala2_tRNA + 18 arg1_tRNA + argU_tRNA + 2 argX_tRNA + 5 asn1_tRNA + 18 asp1_tRNA + 5 cysT_tRNA + fmet_tRNA + 11 gln1_tRNA + 10 gln2_tRNA + 21 glu1_tRNA + 11 gly1_tRNA + glyT_tRNA + 6 glyU_tRNA + 550 H+ + 9 hisR_tRNA + 17 ile1_tRNA + ile2_tRNA + 14 leu1_tRNA + 2 leu2_tRNA + 11 leuU_tRNA + 2 leuW_tRNA + 4 leuZ_tRNA + lys1_tRNA + 3 met1_tRNA + 1380 mg2 + 9 phe1_tRNA + 550 Phosphate + 8 pro1_tRNA + 4 pro2_tRNA + proL_tRNA + proM_tRNA + rib_70_elo2_b1212_1_cplx + 2 ser1_tRNA + 3 ser3_tRNA + 8 serV_tRNA + 5 thr1_tRNA + 3 thr2_tRNA + 4 thr3_tRNA + thrU_tRNA + 4 trpT_tRNA + 6 tyr1_tRNA + 7 val1_tRNA + 4 val2_tRNA + 3 val3_tRNA | several | - | - | -
tl_elo_b1212_8_rib1 | 2208 EF-G.GTP + 208 EF-Tu.GTP.ala1-tRNA + 24 EF-Tu.GTP.ala2-tRNA + 144 EF-Tu.GTP.arg1-tRNA + 8 EF-Tu.GTP.argU-tRNA + 16 EF-Tu.GTP.argX-tRNA + 40 EF-Tu.GTP.asn1-tRNA + 144 EF-Tu.GTP.asp1-tRNA + 40 EF-Tu.GTP.cysT-tRNA + 88 EF-Tu.GTP.gln1-tRNA + 88 EF-Tu.GTP.gln2-tRNA + 168 EF-Tu.GTP.glu1-tRNA + 88 EF-Tu.GTP.gly1-tRNA + 8 EF-Tu.GTP.glyT-tRNA + 48 EF-Tu.GTP.glyU-tRNA + 72 EF-Tu.GTP.hisR-tRNA + 136 EF-Tu.GTP.ile1-tRNA + 8 EF-Tu.GTP.ile2-tRNA + 112 EF-Tu.GTP.leu1-tRNA + 16 EF-Tu.GTP.leu2-tRNA + 88 EF-Tu.GTP.leuU-tRNA + 16 EF-Tu.GTP.leuW-tRNA + 32 EF-Tu.GTP.leuZ-tRNA + 8 EF-Tu.GTP.lys1-tRNA + 24 EF-Tu.GTP.met1-tRNA + 72 EF-Tu.GTP.phe1-tRNA + 64 EF-Tu.GTP.pro1-tRNA + 32 EF-Tu.GTP.pro2-tRNA + 8 EF-Tu.GTP.proL-tRNA + 8 EF-Tu.GTP.proM-tRNA + 16 EF-Tu.GTP.ser1-tRNA + 24 EF-Tu.GTP.ser3-tRNA + 64 EF-Tu.GTP.serV-tRNA + 40 EF-Tu.GTP.thr1-tRNA + 24 EF-Tu.GTP.thr2-tRNA + 32 EF-Tu.GTP.thr3-tRNA + 8 EF-Tu.GTP.thrU-tRNA + 32 EF-Tu.GTP.trpT-tRNA + 48 EF-Tu.GTP.tyr1-tRNA + 56 EF-Tu.GTP.val1-tRNA + 32 EF-Tu.GTP.val2-tRNA + 24 EF-Tu.GTP.val3-tRNA + 11040 mg2 + rib_ini_b1212_8 → rib_70_elo1_b1212_8_cplx | several | - | - | -
tl_elo_b1212_8_rib2 | 2200 H2O + rib_70_elo1_b1212_8_cplx → 2200 EF-G.GDP + 2200 EF-Tu.GDP + 208 ala1_tRNA + 24 ala2_tRNA + 144 arg1_tRNA + 8 argU_tRNA + 16 argX_tRNA + 40 asn1_tRNA + 144 asp1_tRNA + 40 cysT_tRNA + 8 fmet_tRNA + 88 gln1_tRNA + 80 gln2_tRNA + 168 glu1_tRNA + 88 gly1_tRNA + 8 glyT_tRNA + 48 glyU_tRNA + 4400 H+ + 72 hisR_tRNA + 136 ile1_tRNA + 8 ile2_tRNA + 112 leu1_tRNA + 16 leu2_tRNA + 88 leuU_tRNA + 16 leuW_tRNA + 32 leuZ_tRNA + 8 lys1_tRNA + 24 met1_tRNA + 11040 mg2 + 72 phe1_tRNA + 4400 Phosphate + 64 pro1_tRNA + 32 pro2_tRNA + 8 proL_tRNA + 8 proM_tRNA + rib_70_elo2_b1212_8_cplx + 16 ser1_tRNA + 24 ser3_tRNA + 64 serV_tRNA + 40 thr1_tRNA + 24 thr2_tRNA + 32 thr3_tRNA + 8 thrU_tRNA + 32 trpT_tRNA + 48 tyr1_tRNA + 56 val1_tRNA + 32 val2_tRNA + 24 val3_tRNA | several | - | - | -
tl_elo_b1229_1_rib1 | 32 EF-G.GTP + 3 EF-Tu.GTP.ala1-tRNA + 6 EF-Tu.GTP.arg1-tRNA + 2 EF-Tu.GTP.argU-tRNA + 2 EF-Tu.GTP.argW-tRNA + EF-Tu.GTP.argX-tRNA + EF-Tu.GTP.asp1-tRNA + EF-Tu.GTP.cysT-tRNA + EF-Tu.GTP.gln1-tRNA + 2 EF-Tu.GTP.gln2-tRNA + 2 EF-Tu.GTP.glu1-tRNA + EF-Tu.GTP.gly1-tRNA + EF-Tu.GTP.glyT-tRNA + EF-Tu.GTP.glyU-tRNA + EF-Tu.GTP.met1-tRNA + EF-Tu.GTP.phe1-tRNA + EF-Tu.GTP.proL-tRNA + EF-Tu.GTP.proM-tRNA + EF-Tu.GTP.ser3-tRNA + 2 EF-Tu.GTP.serV-tRNA + EF-Tu.GTP.thr2-tRNA + 160 mg2 + rib_ini_b1229_1 → rib_70_elo1_b1229_1_cplx | several | - | - | -
tl_elo_b1229_1_rib2 | 31 H2O + rib_70_elo1_b1229_1_cplx → 31 EF-G.GDP + 31 EF-Tu.GDP + 3 ala1_tRNA + 5 arg1_tRNA + 2 argU_tRNA + 2 argW_tRNA + argX_tRNA + asp1_tRNA + cysT_tRNA + fmet_tRNA + gln1_tRNA + 2 gln2_tRNA + 2 glu1_tRNA + gly1_tRNA + glyT_tRNA + glyU_tRNA + 62 H+ + met1_tRNA + 160 mg2 + phe1_tRNA + 62 Phosphate + proL_tRNA + proM_tRNA + rib_70_elo2_b1229_1_cplx + ser3_tRNA + 2 serV_tRNA + thr2_tRNA | several | - | - | -
tl_elo_b1241_1_rib1 | 890 EF-G.GTP + 103 EF-Tu.GTP.ala1-tRNA + 18 EF-Tu.GTP.ala2-tRNA + 32 EF-Tu.GTP.arg1-tRNA + 34 EF-Tu.GTP.asn1-tRNA + 50 EF-Tu.GTP.asp1-tRNA + 9 EF-Tu.GTP.cysT-tRNA + 20 EF-Tu.GTP.gln1-tRNA + 4 EF-Tu.GTP.gln2-tRNA + 54 EF-Tu.GTP.glu1-tRNA + 61 EF-Tu.GTP.gly1-tRNA + EF-Tu.GTP.glyU-tRNA + 20 EF-Tu.GTP.hisR-tRNA + 60 EF-Tu.GTP.ile1-tRNA + 62 EF-Tu.GTP.leu1-tRNA + 3 EF-Tu.GTP.leu2-tRNA + 7 EF-Tu.GTP.leuU-tRNA + 65 EF-Tu.GTP.lys1-tRNA + 20 EF-Tu.GTP.met1-tRNA + 31 EF-Tu.GTP.phe1-tRNA + 28 EF-Tu.GTP.pro1-tRNA + 2 EF-Tu.GTP.pro2-tRNA + 11 EF-Tu.GTP.proM-tRNA + 16 EF-Tu.GTP.ser1-tRNA + 23 EF-Tu.GTP.ser2-tRNA + EF-Tu.GTP.ser3-tRNA + 2 EF-Tu.GTP.serT-tRNA + 8 EF-Tu.GTP.serV-tRNA + 18 EF-Tu.GTP.thr1-tRNA + 28 EF-Tu.GTP.thr2-tRNA + 2 EF-Tu.GTP.thr3-tRNA + EF-Tu.GTP.thrU-tRNA + 5 EF-Tu.GTP.trpT-tRNA + 28 EF-Tu.GTP.tyr1-tRNA + 24 EF-Tu.GTP.val1-tRNA + 6 EF-Tu.GTP.val2-tRNA + 33 EF-Tu.GTP.val3-tRNA + 4450 mg2 + rib_ini_b1241_1 → rib_70_elo1_b1241_1_cplx | several | - | - | -
tl_elo_b1241_1_rib2 | 889 H2O + rib_70_elo1_b1241_1_cplx → 889 EF-G.GDP + 889 EF-Tu.GDP + 102 ala1_tRNA + 18 ala2_tRNA + 32 arg1_tRNA + 34 asn1_tRNA + 50 asp1_tRNA + 9 cysT_tRNA + fmet_tRNA + 20 gln1_tRNA + 4 gln2_tRNA + 54 glu1_tRNA + 61 gly1_tRNA + glyU_tRNA + 1778 H+ + 20 hisR_tRNA + 60 ile1_tRNA + 62 leu1_tRNA + 3 leu2_tRNA + 7 leuU_tRNA + 65 lys1_tRNA + 20 met1_tRNA + 4450 mg2 + 31 phe1_tRNA + 1778 Phosphate + 28 pro1_tRNA + 2 pro2_tRNA + 11 proM_tRNA + rib_70_elo2_b1241_1_cplx + 16 ser1_tRNA + 23 ser2_tRNA + ser3_tRNA + 2 serT_tRNA + 8 serV_tRNA + 18 thr1_tRNA + 28 thr2_tRNA + 2 thr3_tRNA + thrU_tRNA + 5 trpT_tRNA + 28 tyr1_tRNA + 24 val1_tRNA + 6 val2_tRNA + 33 val3_tRNA | several | - | - | -
tl_elo_b1241_26_rib1 | 23140 EF-G.GTP + 2678 EF-Tu.GTP.ala1-tRNA + 468 EF-Tu.GTP.ala2-tRNA + 832 EF-Tu.GTP.arg1-tRNA + 884 EF-Tu.GTP.asn1-tRNA + 1300 EF-Tu.GTP.asp1-tRNA + 234 EF-Tu.GTP.cysT-tRNA + 520 EF-Tu.GTP.gln1-tRNA + 104 EF-Tu.GTP.gln2-tRNA + 1404 EF-Tu.GTP.glu1-tRNA + 1586 EF-Tu.GTP.gly1-tRNA + 26 EF-Tu.GTP.glyU-tRNA + 520 EF-Tu.GTP.hisR-tRNA + 1560 EF-Tu.GTP.ile1-tRNA + 1612 EF-Tu.GTP.leu1-tRNA + 78 EF-Tu.GTP.leu2-tRNA + 182 EF-Tu.GTP.leuU-tRNA + 1690 EF-Tu.GTP.lys1-tRNA + 520 EF-Tu.GTP.met1-tRNA + 806 EF-Tu.GTP.phe1-tRNA + 728 EF-Tu.GTP.pro1-tRNA + 52 EF-Tu.GTP.pro2-tRNA + 286 EF-Tu.GTP.proM-tRNA + 416 EF-Tu.GTP.ser1-tRNA + 598 EF-Tu.GTP.ser2-tRNA + 26 EF-Tu.GTP.ser3-tRNA + 52 EF-Tu.GTP.serT-tRNA + 208 EF-Tu.GTP.serV-tRNA + 468 EF-Tu.GTP.thr1-tRNA + 728 EF-Tu.GTP.thr2-tRNA + 52 EF-Tu.GTP.thr3-tRNA + 26 EF-Tu.GTP.thrU-tRNA + 130 EF-Tu.GTP.trpT-tRNA + 728 EF-Tu.GTP.tyr1-tRNA + 624 EF-Tu.GTP.val1-tRNA + 156 EF-Tu.GTP.val2-tRNA + 858 EF-Tu.GTP.val3-tRNA + 115700 mg2 + rib_ini_b1241_26 → rib_70_elo1_b1241_26_cplx | several | - | - | -
tl_elo_b1241_26_rib2 | 23114 H2O + rib_70_elo1_b1241_26_cplx → 23114 EF-G.GDP + 23114 EF-Tu.GDP + 2652 ala1_tRNA + 468 ala2_tRNA + 832 arg1_tRNA + 884 asn1_tRNA + 1300 asp1_tRNA + 234 cysT_tRNA + 26 fmet_tRNA + 520 gln1_tRNA + 104 gln2_tRNA + 1404 glu1_tRNA + 1586 gly1_tRNA + 26 glyU_tRNA + 46228 H+ + 520 hisR_tRNA + 1560 ile1_tRNA + 1612 leu1_tRNA + 78 leu2_tRNA + 182 leuU_tRNA + 1690 lys1_tRNA + 520 met1_tRNA + 115700 mg2 + 806 phe1_tRNA + 46228 Phosphate + 728 pro1_tRNA + 52 pro2_tRNA + 286 proM_tRNA + rib_70_elo2_b1241_26_cplx + 416 ser1_tRNA + 598 ser2_tRNA + 26 ser3_tRNA + 52 serT_tRNA + 208 serV_tRNA + 468 thr1_tRNA + 728 thr2_tRNA + 52 thr3_tRNA + 26 thrU_tRNA + 130 trpT_tRNA + 728 tyr1_tRNA + 624 val1_tRNA + 156 val2_tRNA + 858 val3_tRNA | several | - | - | -
tl_elo_b1241_52_rib1 | 46280 EF-G.GTP + 5356 EF-Tu.GTP.ala1-tRNA + 936 EF-Tu.GTP.ala2-tRNA + 1664 EF-Tu.GTP.arg1-tRNA + 1768 EF-Tu.GTP.asn1-tRNA + 2600 EF-Tu.GTP.asp1-tRNA + 468 EF-Tu.GTP.cysT-tRNA + 1040 EF-Tu.GTP.gln1-tRNA + 208 EF-Tu.GTP.gln2-tRNA + 2808 EF-Tu.GTP.glu1-tRNA + 3172 EF-Tu.GTP.gly1-tRNA + 52 EF-Tu.GTP.glyU-tRNA + 1040 EF-Tu.GTP.hisR-tRNA + 3120 EF-Tu.GTP.ile1-tRNA + 3224 EF-Tu.GTP.leu1-tRNA + 156 EF-Tu.GTP.leu2-tRNA + 364 EF-Tu.GTP.leuU-tRNA + 3380 EF-Tu.GTP.lys1-tRNA + 1040 EF-Tu.GTP.met1-tRNA + 1612 EF-Tu.GTP.phe1-tRNA + 1456 EF-Tu.GTP.pro1-tRNA + 104 EF-Tu.GTP.pro2-tRNA + 572 EF-Tu.GTP.proM-tRNA + 832 EF-Tu.GTP.ser1-tRNA + 1196 EF-Tu.GTP.ser2-tRNA + 52 EF-Tu.GTP.ser3-tRNA + 104 EF-Tu.GTP.serT-tRNA + 416 EF-Tu.GTP.serV-tRNA + 936 EF-Tu.GTP.thr1-tRNA + 1456 EF-Tu.GTP.thr2-tRNA + 104 EF-Tu.GTP.thr3-tRNA + 52 EF-Tu.GTP.thrU-tRNA + 260 EF-Tu.GTP.trpT-tRNA + 1456 EF-Tu.GTP.tyr1-tRNA + 1248 EF-Tu.GTP.val1-tRNA + 312 EF-Tu.GTP.val2-tRNA + 1716 EF-Tu.GTP.val3-tRNA + 231400 mg2 + rib_ini_b1241_52 → rib_70_elo1_b1241_52_cplx | several | - | - | -
tl_elo_b1241_52_rib2 | 46228 H2O + rib_70_elo1_b1241_52_cplx → 46228 EF-G.GDP + 46228 EF-Tu.GDP + 5304 ala1_tRNA + 936 ala2_tRNA + 1664 arg1_tRNA + 1768 asn1_tRNA + 2600 asp1_tRNA + 468 cysT_tRNA + 52 fmet_tRNA + 1040 gln1_tRNA + 208 gln2_tRNA + 2808 glu1_tRNA + 3172 gly1_tRNA + 52 glyU_tRNA + 92456 H+ + 1040 hisR_tRNA + 3120 ile1_tRNA + 3224 leu1_tRNA + 156 leu2_tRNA + 364 leuU_tRNA + 3380 lys1_tRNA + 1040 met1_tRNA + 231400 mg2 + 1612 phe1_tRNA + 92456 Phosphate + 1456 pro1_tRNA + 104 pro2_tRNA + 572 proM_tRNA + rib_70_elo2_b1241_52_cplx + 832 ser1_tRNA + 1196 ser2_tRNA + 52 ser3_tRNA + 104 serT_tRNA + 416 serV_tRNA + 936 thr1_tRNA + 1456 thr2_tRNA + 104 thr3_tRNA + 52 thrU_tRNA + 260 trpT_tRNA + 1456 tyr1_tRNA + 1248 val1_tRNA + 312 val2_tRNA + 1716 val3_tRNA | several | - | - | -
tl_elo_b1260_15_rib1 | 4005 EF-G.GTP + 405 EF-Tu.GTP.ala1-tRNA + 195 EF-Tu.GTP.ala2-tRNA + 165 EF-Tu.GTP.arg1-tRNA + 135 EF-Tu.GTP.asn1-tRNA + 195 EF-Tu.GTP.asp1-tRNA + 45 EF-Tu.GTP.cysT-tRNA + 120 EF-Tu.GTP.gln1-tRNA + 60 EF-Tu.GTP.gln2-tRNA + 255 EF-Tu.GTP.glu1-tRNA + 255 EF-Tu.GTP.gly1-tRNA + 30 EF-Tu.GTP.glyT-tRNA + 60 EF-Tu.GTP.hisR-tRNA + 285 EF-Tu.GTP.ile1-tRNA + 15 EF-Tu.GTP.ile2-tRNA + 240 EF-Tu.GTP.leu1-tRNA + 90 EF-Tu.GTP.leu2-tRNA + 30 EF-Tu.GTP.leuU-tRNA + 15 EF-Tu.GTP.leuW-tRNA + 30 EF-Tu.GTP.leuZ-tRNA + 195 EF-Tu.GTP.lys1-tRNA + 60 EF-Tu.GTP.met1-tRNA + 180 EF-Tu.GTP.phe1-tRNA + 105 EF-Tu.GTP.pro1-tRNA + 45 EF-Tu.GTP.pro2-tRNA + 60 EF-Tu.GTP.proL-tRNA + 75 EF-Tu.GTP.proM-tRNA + 45 EF-Tu.GTP.ser1-tRNA + 45 EF-Tu.GTP.ser2-tRNA + 30 EF-Tu.GTP.ser3-tRNA + 30 EF-Tu.GTP.serT-tRNA + 15 EF-Tu.GTP.serV-tRNA + 45 EF-Tu.GTP.thr1-tRNA + 30 EF-Tu.GTP.thr2-tRNA + 60 EF-Tu.GTP.thr3-tRNA + 105 EF-Tu.GTP.tyr1-tRNA + 105 EF-Tu.GTP.val1-tRNA + 60 EF-Tu.GTP.val2-tRNA + 90 EF-Tu.GTP.val3-tRNA + 20025 mg2 + rib_ini_b1260_15 → rib_70_elo1_b1260_15_cplx | several | - | - | -
tl_elo_b1260_15_rib2 | 3990 H2O + rib_70_elo1_b1260_15_cplx → 3990 EF-G.GDP + 3990 EF-Tu.GDP + 405 ala1_tRNA + 195 ala2_tRNA + 165 arg1_tRNA + 135 asn1_tRNA + 195 asp1_tRNA + 45 cysT_tRNA + 15 fmet_tRNA + 120 gln1_tRNA + 60 gln2_tRNA + 255 glu1_tRNA + 255 gly1_tRNA + 30 glyT_tRNA + 7980 H+ + 60 hisR_tRNA + 285 ile1_tRNA + 15 ile2_tRNA + 240 leu1_tRNA + 90 leu2_tRNA + 30 leuU_tRNA + 15 leuW_tRNA + 30 leuZ_tRNA + 195 lys1_tRNA + 60 met1_tRNA + 20025 mg2 + 180 phe1_tRNA + 7980 Phosphate + 105 pro1_tRNA + 45 pro2_tRNA + 60 proL_tRNA + 75 proM_tRNA + rib_70_elo2_b1260_15_cplx + 45 ser1_tRNA + 45 ser2_tRNA + 30 ser3_tRNA + 30 serT_tRNA + 45 thr1_tRNA + 30 thr2_tRNA + 60 thr3_tRNA + 105 tyr1_tRNA + 105 val1_tRNA + 60 val2_tRNA + 90 val3_tRNA | several | - | - | -
tl_elo_b1260_1_rib1 | 267 EF-G.GTP + 27 EF-Tu.GTP.ala1-tRNA + 13 EF-Tu.GTP.ala2-tRNA + 11 EF-Tu.GTP.arg1-tRNA + 9 EF-Tu.GTP.asn1-tRNA + 13 EF-Tu.GTP.asp1-tRNA + 3 EF-Tu.GTP.cysT-tRNA + 8 EF-Tu.GTP.gln1-tRNA + 4 EF-Tu.GTP.gln2-tRNA + 17 EF-Tu.GTP.glu1-tRNA + 17 EF-Tu.GTP.gly1-tRNA + 2 EF-Tu.GTP.glyT-tRNA + 4 EF-Tu.GTP.hisR-tRNA + 19 EF-Tu.GTP.ile1-tRNA + EF-Tu.GTP.ile2-tRNA + 16 EF-Tu.GTP.leu1-tRNA + 6 EF-Tu.GTP.leu2-tRNA + 2 EF-Tu.GTP.leuU-tRNA + EF-Tu.GTP.leuW-tRNA + 2 EF-Tu.GTP.leuZ-tRNA + 13 EF-Tu.GTP.lys1-tRNA + 4 EF-Tu.GTP.met1-tRNA + 12 EF-Tu.GTP.phe1-tRNA + 7 EF-Tu.GTP.pro1-tRNA + 3 EF-Tu.GTP.pro2-tRNA + 4 EF-Tu.GTP.proL-tRNA + 5 EF-Tu.GTP.proM-tRNA + 3 EF-Tu.GTP.ser1-tRNA + 3 EF-Tu.GTP.ser2-tRNA + 2 EF-Tu.GTP.ser3-tRNA + 2 EF-Tu.GTP.serT-tRNA + EF-Tu.GTP.serV-tRNA + 3 EF-Tu.GTP.thr1-tRNA + 2 EF-Tu.GTP.thr2-tRNA + 4 EF-Tu.GTP.thr3-tRNA + 7 EF-Tu.GTP.tyr1-tRNA + 7 EF-Tu.GTP.val1-tRNA + 4 EF-Tu.GTP.val2-tRNA + 6 EF-Tu.GTP.val3-tRNA + 1335 mg2 + rib_ini_b1260_1 → rib_70_elo1_b1260_1_cplx | several | - | - | -
tl_elo_b1260_1_rib2 | 266 H2O + rib_70_elo1_b1260_1_cplx → 266 EF-G.GDP + 266 EF-Tu.GDP + 27 ala1_tRNA + 13 ala2_tRNA + 11 arg1_tRNA + 9 asn1_tRNA + 13 asp1_tRNA + 3 cysT_tRNA + fmet_tRNA + 8 gln1_tRNA + 4 gln2_tRNA + 17 glu1_tRNA + 17 gly1_tRNA + 2 glyT_tRNA + 532 H+ + 4 hisR_tRNA + 19 ile1_tRNA + ile2_tRNA + 16 leu1_tRNA + 6 leu2_tRNA + 2 leuU_tRNA + leuW_tRNA + 2 leuZ_tRNA + 13 lys1_tRNA + 4 met1_tRNA + 1335 mg2 + 12 phe1_tRNA + 532 Phosphate + 7 pro1_tRNA + 3 pro2_tRNA + 4 proL_tRNA + 5 proM_tRNA + rib_70_elo2_b1260_1_cplx + 3 ser1_tRNA + 3 ser2_tRNA + 2 ser3_tRNA + 2 serT_tRNA + 3 thr1_tRNA + 2 thr2_tRNA + 4 thr3_tRNA + 7 tyr1_tRNA + 7 val1_tRNA + 4 val2_tRNA + 6 val3_tRNA | several | - | - | -
tl_elo_b1260_7_rib1 | 1869 EF-G.GTP + 189 EF-Tu.GTP.ala1-tRNA + 91 EF-Tu.GTP.ala2-tRNA + 77 EF-Tu.GTP.arg1-tRNA + 63 EF-Tu.GTP.asn1-tRNA + 91 EF-Tu.GTP.asp1-tRNA + 21 EF-Tu.GTP.cysT-tRNA + 56 EF-Tu.GTP.gln1-tRNA + 28 EF-Tu.GTP.gln2-tRNA + 119 EF-Tu.GTP.glu1-tRNA + 119 EF-Tu.GTP.gly1-tRNA + 14 EF-Tu.GTP.glyT-tRNA + 28 EF-Tu.GTP.hisR-tRNA + 133 EF-Tu.GTP.ile1-tRNA + 7 EF-Tu.GTP.ile2-tRNA + 112 EF-Tu.GTP.leu1-tRNA + 42 EF-Tu.GTP.leu2-tRNA + 14 EF-Tu.GTP.leuU-tRNA + 7 EF-Tu.GTP.leuW-tRNA + 14 EF-Tu.GTP.leuZ-tRNA + 91 EF-Tu.GTP.lys1-tRNA + 28 EF-Tu.GTP.met1-tRNA + 84 EF-Tu.GTP.phe1-tRNA + 49 EF-Tu.GTP.pro1-tRNA + 21 EF-Tu.GTP.pro2-tRNA + 28 EF-Tu.GTP.proL-tRNA + 35 EF-Tu.GTP.proM-tRNA + 21 EF-Tu.GTP.ser1-tRNA + 21 EF-Tu.GTP.ser2-tRNA + 14 EF-Tu.GTP.ser3-tRNA + 14 EF-Tu.GTP.serT-tRNA + 7 EF-Tu.GTP.serV-tRNA + 21 EF-Tu.GTP.thr1-tRNA + 14 EF-Tu.GTP.thr2-tRNA + 28 EF-Tu.GTP.thr3-tRNA + 49 EF-Tu.GTP.tyr1-tRNA + 49 EF-Tu.GTP.val1-tRNA + 28 EF-Tu.GTP.val2-tRNA + 42 EF-Tu.GTP.val3-tRNA + 9345 mg2 + rib_ini_b1260_7 → rib_70_elo1_b1260_7_cplx | several | - | - | -
tl_elo_b1260_7_rib2 | 1862 H2O + rib_70_elo1_b1260_7_cplx → 1862 EF-G.GDP + 1862 EF-Tu.GDP + 189 ala1_tRNA + 91 ala2_tRNA + 77 arg1_tRNA + 63 asn1_tRNA + 91 asp1_tRNA + 21 cysT_tRNA + 7 fmet_tRNA + 56 gln1_tRNA + 28 gln2_tRNA + 119 glu1_tRNA + 119 gly1_tRNA + 14 glyT_tRNA + 3724 H+ + 28 hisR_tRNA + 133 ile1_tRNA + 7 ile2_tRNA + 112 leu1_tRNA + 42 leu2_tRNA + 14 leuU_tRNA + 7 leuW_tRNA + 14 leuZ_tRNA + 91 lys1_tRNA + 28 met1_tRNA + 9345 mg2 + 84 phe1_tRNA + 3724 Phosphate + 49 pro1_tRNA + 21 pro2_tRNA + 28 proL_tRNA + 35 proM_tRNA + rib_70_elo2_b1260_7_cplx + 21 ser1_tRNA + 21 ser2_tRNA + 14 ser3_tRNA + 14 serT_tRNA + 21 thr1_tRNA + 14 thr2_tRNA + 28 thr3_tRNA + 49 tyr1_tRNA + 49 val1_tRNA + 28 val2_tRNA + 42 val3_tRNA | several | - | - | -
tl_elo_b1261_11_rib1 | 4356 EF-G.GTP + 264 EF-Tu.GTP.ala1-tRNA + 187 EF-Tu.GTP.ala2-tRNA + 165 EF-Tu.GTP.arg1-tRNA + 11 EF-Tu.GTP.argU-tRNA + 22 EF-Tu.GTP.argX-tRNA + 154 EF-Tu.GTP.asn1-tRNA + 187 EF-Tu.GTP.asp1-tRNA + 55 EF-Tu.GTP.cysT-tRNA + 132 EF-Tu.GTP.gln1-tRNA + 44 EF-Tu.GTP.gln2-tRNA + 330 EF-Tu.GTP.glu1-tRNA + 385 EF-Tu.GTP.gly1-tRNA + 22 EF-Tu.GTP.glyT-tRNA + 66 EF-Tu.GTP.glyU-tRNA + 154 EF-Tu.GTP.hisR-tRNA + 253 EF-Tu.GTP.ile1-tRNA + 264 EF-Tu.GTP.leu1-tRNA + 44 EF-Tu.GTP.leu2-tRNA + 77 EF-Tu.GTP.leuU-tRNA + 22 EF-Tu.GTP.leuW-tRNA + 22 EF-Tu.GTP.leuZ-tRNA + 198 EF-Tu.GTP.lys1-tRNA + 154 EF-Tu.GTP.met1-tRNA + 143 EF-Tu.GTP.phe1-tRNA + 99 EF-Tu.GTP.pro1-tRNA + 44 EF-Tu.GTP.pro2-tRNA + 11 EF-Tu.GTP.proL-tRNA + 44 EF-Tu.GTP.proM-tRNA + 77 EF-Tu.GTP.ser1-tRNA + 33 EF-Tu.GTP.ser2-tRNA + 33 EF-Tu.GTP.ser3-tRNA + 55 EF-Tu.GTP.serV-tRNA + 143 EF-Tu.GTP.thr1-tRNA + 33 EF-Tu.GTP.thr2-tRNA + 44 EF-Tu.GTP.thr3-tRNA + 33 EF-Tu.GTP.thrU-tRNA + 11 EF-Tu.GTP.trpT-tRNA + 132 EF-Tu.GTP.tyr1-tRNA + 110 EF-Tu.GTP.val1-tRNA + 33 EF-Tu.GTP.val2-tRNA + 66 EF-Tu.GTP.val3-tRNA + 21780 mg2 + rib_ini_b1261_11 → rib_70_elo1_b1261_11_cplx | several | - | - | -
tl_elo_b1261_11_rib2 | 4345 H2O + rib_70_elo1_b1261_11_cplx → 4345 EF-G.GDP + 4345 EF-Tu.GDP + 264 ala1_tRNA + 187 ala2_tRNA + 165 arg1_tRNA + 11 argU_tRNA + 22 argX_tRNA + 154 asn1_tRNA + 187 asp1_tRNA + 55 cysT_tRNA + 11 fmet_tRNA + 132 gln1_tRNA + 44 gln2_tRNA + 330 glu1_tRNA + 385 gly1_tRNA + 22 glyT_tRNA + 66 glyU_tRNA + 8690 H+ + 154 hisR_tRNA + 242 ile1_tRNA + 264 leu1_tRNA + 44 leu2_tRNA + 77 leuU_tRNA + 22 leuW_tRNA + 22 leuZ_tRNA + 198 lys1_tRNA + 154 met1_tRNA + 21780 mg2 + 143 phe1_tRNA + 8690 Phosphate + 99 pro1_tRNA + 44 pro2_tRNA + 11 proL_tRNA + 44 proM_tRNA + rib_70_elo2_b1261_11_cplx + 77 ser1_tRNA + 33 ser2_tRNA + 33 ser3_tRNA + 55 serV_tRNA + 143 thr1_tRNA + 33 thr2_tRNA + 44 thr3_tRNA + 33 thrU_tRNA + 11 trpT_tRNA + 132 tyr1_tRNA + 110 val1_tRNA + 33 val2_tRNA + 66 val3_tRNA | several | - | - | -
tl_elo_b1261_1_rib1 | 396 EF-G.GTP + 24 EF-Tu.GTP.ala1-tRNA + 17 EF-Tu.GTP.ala2-tRNA + 15 EF-Tu.GTP.arg1-tRNA + EF-Tu.GTP.argU-tRNA + 2 EF-Tu.GTP.argX-tRNA + 14 EF-Tu.GTP.asn1-tRNA + 17 EF-Tu.GTP.asp1-tRNA + 5 EF-Tu.GTP.cysT-tRNA + 12 EF-Tu.GTP.gln1-tRNA + 4 EF-Tu.GTP.gln2-tRNA + 30 EF-Tu.GTP.glu1-tRNA + 35 EF-Tu.GTP.gly1-tRNA + 2 EF-Tu.GTP.glyT-tRNA + 6 EF-Tu.GTP.glyU-tRNA + 14 EF-Tu.GTP.hisR-tRNA + 23 EF-Tu.GTP.ile1-tRNA + 24 EF-Tu.GTP.leu1-tRNA + 4 EF-Tu.GTP.leu2-tRNA + 7 EF-Tu.GTP.leuU-tRNA + 2 EF-Tu.GTP.leuW-tRNA + 2 EF-Tu.GTP.leuZ-tRNA + 18 EF-Tu.GTP.lys1-tRNA + 14 EF-Tu.GTP.met1-tRNA + 13 EF-Tu.GTP.phe1-tRNA + 9 EF-Tu.GTP.pro1-tRNA + 4 EF-Tu.GTP.pro2-tRNA + EF-Tu.GTP.proL-tRNA + 4 EF-Tu.GTP.proM-tRNA + 7 EF-Tu.GTP.ser1-tRNA + 3 EF-Tu.GTP.ser2-tRNA + 3 EF-Tu.GTP.ser3-tRNA + 5 EF-Tu.GTP.serV-tRNA + 13 EF-Tu.GTP.thr1-tRNA + 3 EF-Tu.GTP.thr2-tRNA + 4 EF-Tu.GTP.thr3-tRNA + 3 EF-Tu.GTP.thrU-tRNA + EF-Tu.GTP.trpT-tRNA + 12 EF-Tu.GTP.tyr1-tRNA + 10 EF-Tu.GTP.val1-tRNA + 3 EF-Tu.GTP.val2-tRNA + 6 EF-Tu.GTP.val3-tRNA + 1980 mg2 + rib_ini_b1261_1 → rib_70_elo1_b1261_1_cplx | several | - | - | -
tl_elo_b1261_1_rib2 | 395 H2O + rib_70_elo1_b1261_1_cplx → 395 EF-G.GDP + 395 EF-Tu.GDP + 24 ala1_tRNA + 17 ala2_tRNA + 15 arg1_tRNA + argU_tRNA + 2 argX_tRNA + 14 asn1_tRNA + 17 asp1_tRNA + 5 cysT_tRNA + fmet_tRNA + 12 gln1_tRNA + 4 gln2_tRNA + 30 glu1_tRNA + 35 gly1_tRNA + 2 glyT_tRNA + 6 glyU_tRNA + 790 H+ + 14 hisR_tRNA + 22 ile1_tRNA + 24 leu1_tRNA + 4 leu2_tRNA + 7 leuU_tRNA + 2 leuW_tRNA + 2 leuZ_tRNA + 18 lys1_tRNA + 14 met1_tRNA + 1980 mg2 + 13 phe1_tRNA + 790 Phosphate + 9 pro1_tRNA + 4 pro2_tRNA + proL_tRNA + 4 proM_tRNA + rib_70_elo2_b1261_1_cplx + 7 ser1_tRNA + 3 ser2_tRNA + 3 ser3_tRNA + 5 serV_tRNA + 13 thr1_tRNA + 3 thr2_tRNA + 4 thr3_tRNA + 3 thrU_tRNA + trpT_tRNA + 12 tyr1_tRNA + 10 val1_tRNA + 3 val2_tRNA + 6 val3_tRNA | several | - | - | -
tl_elo_b1261_23_rib1 | 9108 EF-G.GTP + 552 EF-Tu.GTP.ala1-tRNA + 391 EF-Tu.GTP.ala2-tRNA + 345 EF-Tu.GTP.arg1-tRNA + 23 EF-Tu.GTP.argU-tRNA + 46 EF-Tu.GTP.argX-tRNA + 322 EF-Tu.GTP.asn1-tRNA + 391 EF-Tu.GTP.asp1-tRNA + 115 EF-Tu.GTP.cysT-tRNA + 276 EF-Tu.GTP.gln1-tRNA + 92 EF-Tu.GTP.gln2-tRNA + 690 EF-Tu.GTP.glu1-tRNA + 805 EF-Tu.GTP.gly1-tRNA + 46 EF-Tu.GTP.glyT-tRNA + 138 EF-Tu.GTP.glyU-tRNA + 322 EF-Tu.GTP.hisR-tRNA + 529 EF-Tu.GTP.ile1-tRNA + 552 EF-Tu.GTP.leu1-tRNA + 92 EF-Tu.GTP.leu2-tRNA + 161 EF-Tu.GTP.leuU-tRNA + 46 EF-Tu.GTP.leuW-tRNA + 46 EF-Tu.GTP.leuZ-tRNA + 414 EF-Tu.GTP.lys1-tRNA + 322 EF-Tu.GTP.met1-tRNA + 299 EF-Tu.GTP.phe1-tRNA + 207 EF-Tu.GTP.pro1-tRNA + 92 EF-Tu.GTP.pro2-tRNA + 23 EF-Tu.GTP.proL-tRNA + 92 EF-Tu.GTP.proM-tRNA + 161 EF-Tu.GTP.ser1-tRNA + 69 EF-Tu.GTP.ser2-tRNA + 69 EF-Tu.GTP.ser3-tRNA + 115 EF-Tu.GTP.serV-tRNA + 299 EF-Tu.GTP.thr1-tRNA + 69 EF-Tu.GTP.thr2-tRNA + 92 EF-Tu.GTP.thr3-tRNA + 69 EF-Tu.GTP.thrU-tRNA + 23 EF-Tu.GTP.trpT-tRNA + 276 EF-Tu.GTP.tyr1-tRNA + 230 EF-Tu.GTP.val1-tRNA + 69 EF-Tu.GTP.val2-tRNA + 138 EF-Tu.GTP.val3-tRNA + 45540 mg2 + rib_ini_b1261_23 → rib_70_elo1_b1261_23_cplx | several | - | - | -
tl_elo_b1261_23_rib2 | 9085 H2O + rib_70_elo1_b1261_23_cplx → 9085 EF-G.GDP + 9085 EF-Tu.GDP + 552 ala1_tRNA + 391 ala2_tRNA + 345 arg1_tRNA + 23 argU_tRNA + 46 argX_tRNA + 322 asn1_tRNA + 391 asp1_tRNA + 115 cysT_tRNA + 23 fmet_tRNA + 276 gln1_tRNA + 92 gln2_tRNA + 690 glu1_tRNA + 805 gly1_tRNA + 46 glyT_tRNA + 138 glyU_tRNA + 18170 H+ + 322 hisR_tRNA + 506 ile1_tRNA + 552 leu1_tRNA + 92 leu2_tRNA + 161 leuU_tRNA + 46 leuW_tRNA + 46 leuZ_tRNA + 414 lys1_tRNA + 322 met1_tRNA + 45540 mg2 + 299 phe1_tRNA + 18170 Phosphate + 207 pro1_tRNA + 92 pro2_tRNA + 23 proL_tRNA + 92 proM_tRNA + rib_70_elo2_b1261_23_cplx + 161 ser1_tRNA + 69 ser2_tRNA + 69 ser3_tRNA + 115 serV_tRNA + 299 thr1_tRNA + 69 thr2_tRNA + 92 thr3_tRNA + 69 thrU_tRNA + 23 trpT_tRNA + 276 tyr1_tRNA + 230 val1_tRNA + 69 val2_tRNA + 138 val3_tRNA | several | - | - | -
tl_elo_b1262_13_rib1 | 5863 EF-G.GTP + 533 EF-Tu.GTP.ala1-tRNA + 234 EF-Tu.GTP.ala2-tRNA + 286 EF-Tu.GTP.arg1-tRNA + 13 EF-Tu.GTP.argX-tRNA + 234 EF-Tu.GTP.asn1-tRNA + 377 EF-Tu.GTP.asp1-tRNA + 91 EF-Tu.GTP.cysT-tRNA + 247 EF-Tu.GTP.gln1-tRNA + 130 EF-Tu.GTP.gln2-tRNA + 299 EF-Tu.GTP.glu1-tRNA + 273 EF-Tu.GTP.gly1-tRNA + 39 EF-Tu.GTP.glyT-tRNA + 91 EF-Tu.GTP.glyU-tRNA + 143 EF-Tu.GTP.hisR-tRNA + 325 EF-Tu.GTP.ile1-tRNA + 273 EF-Tu.GTP.leu1-tRNA + 104 EF-Tu.GTP.leu2-tRNA + 104 EF-Tu.GTP.leuU-tRNA + 26 EF-Tu.GTP.leuW-tRNA + 130 EF-Tu.GTP.leuZ-tRNA + 234 EF-Tu.GTP.lys1-tRNA + 52 EF-Tu.GTP.met1-tRNA + 208 EF-Tu.GTP.phe1-tRNA + 117 EF-Tu.GTP.pro1-tRNA + 13 EF-Tu.GTP.pro2-tRNA + 26 EF-Tu.GTP.proL-tRNA + 26 EF-Tu.GTP.proM-tRNA + 13 EF-Tu.GTP.ser1-tRNA + 13 EF-Tu.GTP.ser2-tRNA + 117 EF-Tu.GTP.ser3-tRNA + 52 EF-Tu.GTP.serT-tRNA + 130 EF-Tu.GTP.serV-tRNA + 65 EF-Tu.GTP.thr1-tRNA + 26 EF-Tu.GTP.thr2-tRNA + 78 EF-Tu.GTP.thr3-tRNA + 13 EF-Tu.GTP.thrU-tRNA + 39 EF-Tu.GTP.trpT-tRNA + 208 EF-Tu.GTP.tyr1-tRNA + 247 EF-Tu.GTP.val1-tRNA + 91 EF-Tu.GTP.val2-tRNA + 143 EF-Tu.GTP.val3-tRNA + 29315 mg2 + rib_ini_b1262_13 → rib_70_elo1_b1262_13_cplx | several | - | - | -
tl_elo_b1262_13_rib2 | 5850 H2O + rib_70_elo1_b1262_13_cplx → 5850 EF-G.GDP + 5850 EF-Tu.GDP + 533 ala1_tRNA + 234 ala2_tRNA + 286 arg1_tRNA + 13 argX_tRNA + 234 asn1_tRNA + 377 asp1_tRNA + 91 cysT_tRNA + 13 fmet_tRNA + 247 gln1_tRNA + 130 gln2_tRNA + 299 glu1_tRNA + 273 gly1_tRNA + 39 glyT_tRNA + 91 glyU_tRNA + 11700 H+ + 143 hisR_tRNA + 325 ile1_tRNA + 273 leu1_tRNA + 104 leu2_tRNA + 104 leuU_tRNA + 26 leuW_tRNA + 130 leuZ_tRNA + 234 lys1_tRNA + 52 met1_tRNA + 29315 mg2 + 208 phe1_tRNA + 11700 Phosphate + 117 pro1_tRNA + 13 pro2_tRNA + 26 proL_tRNA + 26 proM_tRNA + rib_70_elo2_b1262_13_cplx + 13 ser1_tRNA + 13 ser2_tRNA + 117 ser3_tRNA + 52 serT_tRNA + 130 serV_tRNA + 65 thr1_tRNA + 26 thr2_tRNA + 78 thr3_tRNA + 13 thrU_tRNA + 39 trpT_tRNA + 195 tyr1_tRNA + 247 val1_tRNA + 91 val2_tRNA + 143 val3_tRNA | several | - | - | -
tl_elo_b1262_1_rib1 | 451 EF-G.GTP + 41 EF-Tu.GTP.ala1-tRNA + 18 EF-Tu.GTP.ala2-tRNA + 22 EF-Tu.GTP.arg1-tRNA + EF-Tu.GTP.argX-tRNA + 18 EF-Tu.GTP.asn1-tRNA + 29 EF-Tu.GTP.asp1-tRNA + 7 EF-Tu.GTP.cysT-tRNA + 19 EF-Tu.GTP.gln1-tRNA + 10 EF-Tu.GTP.gln2-tRNA + 23 EF-Tu.GTP.glu1-tRNA + 21 EF-Tu.GTP.gly1-tRNA + 3 EF-Tu.GTP.glyT-tRNA + 7 EF-Tu.GTP.glyU-tRNA + 11 EF-Tu.GTP.hisR-tRNA + 25 EF-Tu.GTP.ile1-tRNA + 21 EF-Tu.GTP.leu1-tRNA + 8 EF-Tu.GTP.leu2-tRNA + 8 EF-Tu.GTP.leuU-tRNA + 2 EF-Tu.GTP.leuW-tRNA + 10 EF-Tu.GTP.leuZ-tRNA + 18 EF-Tu.GTP.lys1-tRNA + 4 EF-Tu.GTP.met1-tRNA + 16 EF-Tu.GTP.phe1-tRNA + 9 EF-Tu.GTP.pro1-tRNA + EF-Tu.GTP.pro2-tRNA + 2 EF-Tu.GTP.proL-tRNA + 2 EF-Tu.GTP.proM-tRNA + EF-Tu.GTP.ser1-tRNA + EF-Tu.GTP.ser2-tRNA + 9 EF-Tu.GTP.ser3-tRNA + 4 EF-Tu.GTP.serT-tRNA + 10 EF-Tu.GTP.serV-tRNA + 5 EF-Tu.GTP.thr1-tRNA + 2 EF-Tu.GTP.thr2-tRNA + 6 EF-Tu.GTP.thr3-tRNA + EF-Tu.GTP.thrU-tRNA + 3 EF-Tu.GTP.trpT-tRNA + 16 EF-Tu.GTP.tyr1-tRNA + 19 EF-Tu.GTP.val1-tRNA + 7 EF-Tu.GTP.val2-tRNA + 11 EF-Tu.GTP.val3-tRNA + 2255 mg2 + rib_ini_b1262_1 → rib_70_elo1_b1262_1_cplx | several | - | - | -
tl_elo_b1262_1_rib2 | 450 H2O + rib_70_elo1_b1262_1_cplx → 450 EF-G.GDP + 450 EF-Tu.GDP + 41 ala1_tRNA + 18 ala2_tRNA + 22 arg1_tRNA + argX_tRNA + 18 asn1_tRNA + 29 asp1_tRNA + 7 cysT_tRNA + fmet_tRNA + 19 gln1_tRNA + 10 gln2_tRNA + 23 glu1_tRNA + 21 gly1_tRNA + 3 glyT_tRNA + 7 glyU_tRNA + 900 H+ + 11 hisR_tRNA + 25 ile1_tRNA + 21 leu1_tRNA + 8 leu2_tRNA + 8 leuU_tRNA + 2 leuW_tRNA + 10 leuZ_tRNA + 18 lys1_tRNA + 4 met1_tRNA + 2255 mg2 + 16 phe1_tRNA + 900 Phosphate + 9 pro1_tRNA + pro2_tRNA + 2 proL_tRNA + 2 proM_tRNA + rib_70_elo2_b1262_1_cplx + ser1_tRNA + ser2_tRNA + 9 ser3_tRNA + 4 serT_tRNA + 10 serV_tRNA + 5 thr1_tRNA + 2 thr2_tRNA + 6 thr3_tRNA + thrU_tRNA + 3 trpT_tRNA + 15 tyr1_tRNA + 19 val1_tRNA + 7 val2_tRNA + 11 val3_tRNA | several | - | - | -
tl_elo_b1262_26_rib1 | 11726 EF-G.GTP + 1066 EF-Tu.GTP.ala1-tRNA + 468 EF-Tu.GTP.ala2-tRNA + 572 EF-Tu.GTP.arg1-tRNA + 26 EF-Tu.GTP.argX-tRNA + 468 EF-Tu.GTP.asn1-tRNA + 754 EF-Tu.GTP.asp1-tRNA + 182 EF-Tu.GTP.cysT-tRNA + 494 EF-Tu.GTP.gln1-tRNA + 260 EF-Tu.GTP.gln2-tRNA + 598 EF-Tu.GTP.glu1-tRNA + 546 EF-Tu.GTP.gly1-tRNA + 78 EF-Tu.GTP.glyT-tRNA + 182 EF-Tu.GTP.glyU-tRNA + 286 EF-Tu.GTP.hisR-tRNA + 650 EF-Tu.GTP.ile1-tRNA + 546 EF-Tu.GTP.leu1-tRNA + 208 EF-Tu.GTP.leu2-tRNA + 208 EF-Tu.GTP.leuU-tRNA + 52 EF-Tu.GTP.leuW-tRNA + 260 EF-Tu.GTP.leuZ-tRNA + 468 EF-Tu.GTP.lys1-tRNA + 104 EF-Tu.GTP.met1-tRNA + 416 EF-Tu.GTP.phe1-tRNA + 234 EF-Tu.GTP.pro1-tRNA + 26 EF-Tu.GTP.pro2-tRNA + 52 EF-Tu.GTP.proL-tRNA + 52 EF-Tu.GTP.proM-tRNA + 26 EF-Tu.GTP.ser1-tRNA + 26 EF-Tu.GTP.ser2-tRNA + 234 EF-Tu.GTP.ser3-tRNA + 104 EF-Tu.GTP.serT-tRNA + 260 EF-Tu.GTP.serV-tRNA + 130 EF-Tu.GTP.thr1-tRNA + 52 EF-Tu.GTP.thr2-tRNA + 156 EF-Tu.GTP.thr3-tRNA + 26 EF-Tu.GTP.thrU-tRNA + 78 EF-Tu.GTP.trpT-tRNA + 416 EF-Tu.GTP.tyr1-tRNA + 494 EF-Tu.GTP.val1-tRNA + 182 EF-Tu.GTP.val2-tRNA + 286 EF-Tu.GTP.val3-tRNA + 58630 mg2 + rib_ini_b1262_26 → rib_70_elo1_b1262_26_cplx | several | - | - | -
tl_elo_b1262_26_rib2 | 11700 H2O + rib_70_elo1_b1262_26_cplx → 11700 EF-G.GDP + 11700 EF-Tu.GDP + 1066 ala1_tRNA + 468 ala2_tRNA + 572 arg1_tRNA + 26 argX_tRNA + 468 asn1_tRNA + 754 asp1_tRNA + 182 cysT_tRNA + 26 fmet_tRNA + 494 gln1_tRNA + 260 gln2_tRNA + 598 glu1_tRNA + 546 gly1_tRNA + 78 glyT_tRNA + 182 glyU_tRNA + 23400 H+ + 286 hisR_tRNA + 650 ile1_tRNA + 546 leu1_tRNA + 208 leu2_tRNA + 208 leuU_tRNA + 52 leuW_tRNA + 260 leuZ_tRNA + 468 lys1_tRNA + 104 met1_tRNA + 58630 mg2 + 416 phe1_tRNA + 23400 Phosphate + 234 pro1_tRNA + 26 pro2_tRNA + 52 proL_tRNA + 52 proM_tRNA + rib_70_elo2_b1262_26_cplx + 26 ser1_tRNA + 26 ser2_tRNA + 234 ser3_tRNA + 104 serT_tRNA + 260 serV_tRNA + 130 thr1_tRNA + 52 thr2_tRNA + 156 thr3_tRNA + 26 thrU_tRNA + 78 trpT_tRNA + 390 tyr1_tRNA + 494 val1_tRNA + 182 val2_tRNA + 286 val3_tRNA | several | - | - | -
tl_elo_b1263_15_rib1 | 7950 EF-G.GTP + 705 EF-Tu.GTP.ala1-tRNA + 285 EF-Tu.GTP.ala2-tRNA + 360 EF-Tu.GTP.arg1-tRNA + 15 EF-Tu.GTP.argU-tRNA + 345 EF-Tu.GTP.asn1-tRNA + 315 EF-Tu.GTP.asp1-tRNA + 75 EF-Tu.GTP.cysT-tRNA + 225 EF-Tu.GTP.gln1-tRNA + 180 EF-Tu.GTP.gln2-tRNA + 435 EF-Tu.GTP.glu1-tRNA + 495 EF-Tu.GTP.gly1-tRNA + 75 EF-Tu.GTP.glyT-tRNA + 120 EF-Tu.GTP.glyU-tRNA + 330 EF-Tu.GTP.hisR-tRNA + 405 EF-Tu.GTP.ile1-tRNA + 570 EF-Tu.GTP.leu1-tRNA + 75 EF-Tu.GTP.leu2-tRNA + 180 EF-Tu.GTP.leuU-tRNA + 30 EF-Tu.GTP.leuW-tRNA + 135 EF-Tu.GTP.leuZ-tRNA + 210 EF-Tu.GTP.lys1-tRNA + 180 EF-Tu.GTP.met1-tRNA + 225 EF-Tu.GTP.phe1-tRNA + 345 EF-Tu.GTP.pro1-tRNA + 15 EF-Tu.GTP.pro2-tRNA + 45 EF-Tu.GTP.proL-tRNA + 30 EF-Tu.GTP.proM-tRNA + 75 EF-Tu.GTP.ser1-tRNA + 60 EF-Tu.GTP.ser2-tRNA + 45 EF-Tu.GTP.ser3-tRNA + 30 EF-Tu.GTP.serT-tRNA + 255 EF-Tu.GTP.serV-tRNA + 225 EF-Tu.GTP.thr1-tRNA + 15 EF-Tu.GTP.thr2-tRNA + 60 EF-Tu.GTP.thr3-tRNA + 75 EF-Tu.GTP.thrU-tRNA + 15 EF-Tu.GTP.trpT-tRNA + 195 EF-Tu.GTP.tyr1-tRNA + 270 EF-Tu.GTP.val1-tRNA + 120 EF-Tu.GTP.val2-tRNA + 105 EF-Tu.GTP.val3-tRNA + 39750 mg2 + rib_ini_b1263_15 → rib_70_elo1_b1263_15_cplx | several | - | - | -
tl_elo_b1263_15_rib2 | 7935 H2O + rib_70_elo1_b1263_15_cplx → 7935 EF-G.GDP + 7935 EF-Tu.GDP + 705 ala1_tRNA + 285 ala2_tRNA + 360 arg1_tRNA + 15 argU_tRNA + 345 asn1_tRNA + 315 asp1_tRNA + 75 cysT_tRNA + 15 fmet_tRNA + 225 gln1_tRNA + 180 gln2_tRNA + 435 glu1_tRNA + 495 gly1_tRNA + 75 glyT_tRNA + 105 glyU_tRNA + 15870 H+ + 330 hisR_tRNA + 405 ile1_tRNA + 570 leu1_tRNA + 75 leu2_tRNA + 180 leuU_tRNA + 30 leuW_tRNA + 135 leuZ_tRNA + 210 lys1_tRNA + 180 met1_tRNA + 39750 mg2 + 225 phe1_tRNA + 15870 Phosphate + 345 pro1_tRNA + 15 pro2_tRNA + 45 proL_tRNA + 30 proM_tRNA + rib_70_elo2_b1263_15_cplx + 75 ser1_tRNA + 60 ser2_tRNA + 45 ser3_tRNA + 30 serT_tRNA + 255 serV_tRNA + 225 thr1_tRNA + 15 thr2_tRNA + 60 thr3_tRNA + 75 thrU_tRNA + 15 trpT_tRNA + 195 tyr1_tRNA + 270 val1_tRNA + 120 val2_tRNA + 105 val3_tRNA | several | - | - | -
tl_elo_b1263_1_rib1 | 530 EF-G.GTP + 47 EF-Tu.GTP.ala1-tRNA + 19 EF-Tu.GTP.ala2-tRNA + 24 EF-Tu.GTP.arg1-tRNA + EF-Tu.GTP.argU-tRNA + 23 EF-Tu.GTP.asn1-tRNA + 21 EF-Tu.GTP.asp1-tRNA + 5 EF-Tu.GTP.cysT-tRNA + 15 EF-Tu.GTP.gln1-tRNA + 12 EF-Tu.GTP.gln2-tRNA + 29 EF-Tu.GTP.glu1-tRNA + 33 EF-Tu.GTP.gly1-tRNA + 5 EF-Tu.GTP.glyT-tRNA + 8 EF-Tu.GTP.glyU-tRNA + 22 EF-Tu.GTP.hisR-tRNA + 27 EF-Tu.GTP.ile1-tRNA + 38 EF-Tu.GTP.leu1-tRNA + 5 EF-Tu.GTP.leu2-tRNA + 12 EF-Tu.GTP.leuU-tRNA + 2 EF-Tu.GTP.leuW-tRNA + 9 EF-Tu.GTP.leuZ-tRNA + 14 EF-Tu.GTP.lys1-tRNA + 12 EF-Tu.GTP.met1-tRNA + 15 EF-Tu.GTP.phe1-tRNA + 23 EF-Tu.GTP.pro1-tRNA + EF-Tu.GTP.pro2-tRNA + 3 EF-Tu.GTP.proL-tRNA + 2 EF-Tu.GTP.proM-tRNA + 5 EF-Tu.GTP.ser1-tRNA + 4 EF-Tu.GTP.ser2-tRNA + 3 EF-Tu.GTP.ser3-tRNA + 2 EF-Tu.GTP.serT-tRNA + 17 EF-Tu.GTP.serV-tRNA + 15 EF-Tu.GTP.thr1-tRNA + EF-Tu.GTP.thr2-tRNA + 4 EF-Tu.GTP.thr3-tRNA + 5 EF-Tu.GTP.thrU-tRNA + EF-Tu.GTP.trpT-tRNA + 13 EF-Tu.GTP.tyr1-tRNA + 18 EF-Tu.GTP.val1-tRNA + 8 EF-Tu.GTP.val2-tRNA + 7 EF-Tu.GTP.val3-tRNA + 2650 mg2 + rib_ini_b1263_1 → rib_70_elo1_b1263_1_cplx | several | - | - | -